One subsystem of Gallimonas_sp944367465_corn_gapFilled_adapted (ParkinsonLab/Chicken_microbiome), a genome-scale metabolic model of an organism or community that the file does not name: 6 reactions and 5 genes.

1. Ethanol:NADP+ oxidoreductase, EC 1.1.1.2
   NADP + Ethanol <-> H+ + NADPH + Acetaldehyde  (cytosol)
   Genes: k141_104_2473_3615 or k141_272_953_3544 or k141_795_252_1466
   KEGG R00746; MetaNetX MNXR95726

2. Glycerol:NADP+ oxidoreductase, EC 1.1.1.2
   NADP + Glycerol <-> H+ + NADPH + D-Glyceraldehyde  (cytosol)
   Genes: k141_104_2473_3615 or k141_272_953_3544 or k141_362_1082_270 or k141_795_252_1466
   KEGG R01041; MetaNetX MNXR95711

3. butanal:NAD+ oxidoreductase (CoA-acylating), EC 1.2.1.57
   NAD + CoA + Butanal <-> H+ + NADH + Butyryl-CoA  (cytosol)
   Genes: k141_272_953_3535
   KEGG R01172; MetaNetX MNXR96320

4. butanal:NADP+ oxidoreductase (CoA-acylating), EC 1.2.1.57
   NADP + CoA + Butanal <-> H+ + NADPH + Butyryl-CoA  (cytosol)
   Genes: k141_272_953_3535
   KEGG R01173; MetaNetX MNXR106851

5. indole-3-ethanol:NADP+ oxidoreductase, EC 1.1.1.2
   NADP + Tryptophol <-> H+ + NADPH + Indoleacetaldehyde  (cytosol)
   Genes: k141_104_2473_3615 or k141_272_953_3544 or k141_795_252_1466
   KEGG R02680; MetaNetX MNXR107662

6. 6-Hydroxyhexanoate:NADP+ oxidoreductase, EC 1.1.1.2
   NADP + 6-Hydroxyhexanoate <-> H+ + NADPH + 6-Oxohexanoate  (cytosol)
   Genes: k141_104_2473_3615 or k141_272_953_3544 or k141_795_252_1466
   KEGG R05231; MetaNetX MNXR109407

Genes: k141_104_2473_3615, k141_272_953_3544, k141_795_252_1466, k141_362_1082_270, k141_272_953_3535

Subsystem: pyruvate fermentation to butanol I